Biosynthesis of secondary metabolites in Yarrowia lipolytica (part 2 of 5)
Subsystem of v4.1.2 (JBiaggi/GECKO), a genome-scale metabolic model of Yarrowia lipolytica. It holds 697 reactions and 246 genes.

reaction | equation | compartment | EC | gene rule | PMID
y000366_REV: enolase (reversible) | 0.385693 prot_Q6C1F3 + H2O + phosphoenolpyruvate → 2-phospho-D-glyceric acid | cytoplasm | 4.2.1.11 | YALI0F16819g | 7520111
y000366: enolase | 0.0571329 prot_Q6C1F3 + 2-phospho-D-glyceric acid → H2O + phosphoenolpyruvate | cytoplasm | 4.2.1.11 | YALI0F16819g | 7520111
y000962: pyruvate kinase | 0.0678496 prot_P30614 + ADP + H+ + phosphoenolpyruvate → ATP + pyruvate | cytoplasm | 2.7.1.40 | YALI0F09185g | 6185493
y000893_REV: phosphoglycerate mutase (reversible) | 0.0144439 prot_Q6CFX7 + 2-phospho-D-glyceric acid → 3-phosphoglycerate | cytoplasm | 5.4.2.11 | YALI0B02728g | 3033435
y000892_REV: phosphoglycerate kinase (reversible) | 0.0351318 prot_P29407 + 3-phosphoglycerate + ATP → 1,3-bisphospho-D-glycerate + ADP | cytoplasm | 2.7.2.3 | YALI0D12400g | 6347186
y000356: diphosphoglyceromutase | 0.0144439 prot_Q6CFX7 + 1,3-bisphospho-D-glycerate → 2,3-bisphospho-D-glyceric acid + H+ | cytoplasm | 5.4.2.11 | YALI0B02728g | 6313356
y000356_REV: diphosphoglyceromutase (reversible) | 0.0144439 prot_Q6CFX7 + 2,3-bisphospho-D-glyceric acid + H+ → 1,3-bisphospho-D-glycerate | cytoplasm | 5.4.2.11 | YALI0B02728g | 6313356
y000486_REV: glyceraldehyde-3-phosphate dehydrogenase (reversible) | 0.135186 prot_Q6CCU7 + 1,3-bisphospho-D-glycerate + H+ + NADH → glyceraldehyde 3-phosphate + NAD + phosphate | cytoplasm | 1.2.1.12 | YALI0C06369g | 3905788
y000486: glyceraldehyde-3-phosphate dehydrogenase | 0.0717321 prot_Q6CCU7 + glyceraldehyde 3-phosphate + NAD + phosphate → 1,3-bisphospho-D-glycerate + H+ + NADH | cytoplasm | 1.2.1.12 | YALI0C06369g | 3905788
y000892: phosphoglycerate kinase | 0.0129132 prot_P29407 + 1,3-bisphospho-D-glycerate + ADP → 3-phosphoglycerate + ATP | cytoplasm | 2.7.2.3 | YALI0D12400g | 6347186
y000893: phosphoglycerate mutase | 0.0144439 prot_Q6CFX7 + 3-phosphoglycerate → 2-phospho-D-glyceric acid | cytoplasm | 5.4.2.11 | YALI0B02728g | 3033435
y001048: transaldolase | 0.763226 prot_Q6C1K2 + glyceraldehyde 3-phosphate + sedoheptulose 7-phosphate → D-erythrose 4-phosphate + D-fructose 6-phosphate | cytoplasm | 2.2.1.2 | YALI0F15587g | 8300619
y001048_REV: transaldolase (reversible) | 0.433273 prot_Q6C1K2 + D-erythrose 4-phosphate + D-fructose 6-phosphate → glyceraldehyde 3-phosphate + sedoheptulose 7-phosphate | cytoplasm | 2.2.1.2 | YALI0F15587g | 8300619
y001049_REV: transketolase 1 (reversible) | 0.217334 prot_Q6C6T4 + glyceraldehyde 3-phosphate + sedoheptulose 7-phosphate → D-xylulose 5-phosphate + ribose-5-phosphate | cytoplasm | 2.2.1.1 | YALI0E06479g | 8268320
y000984_REV: ribulose 5-phosphate 3-epimerase (reversible) | 0.00581261 prot_Q6CC71 + D-xylulose 5-phosphate → D-ribulose 5-phosphate | cytoplasm | 5.1.3.1 | YALI0C11880g | 9032985
y000984: ribulose 5-phosphate 3-epimerase | 0.00581261 prot_Q6CC71 + D-ribulose 5-phosphate → D-xylulose 5-phosphate | cytoplasm | 5.1.3.1 | YALI0C11880g | 9032985
y001049: transketolase 1 | 0.217334 prot_Q6C6T4 + D-xylulose 5-phosphate + ribose-5-phosphate → glyceraldehyde 3-phosphate + sedoheptulose 7-phosphate | cytoplasm | 2.2.1.1 | YALI0E06479g | 8268320
y001050_REV: transketolase 2 (reversible) | 0.217334 prot_Q6C6T4 + D-fructose 6-phosphate + glyceraldehyde 3-phosphate → D-erythrose 4-phosphate + D-xylulose 5-phosphate | cytoplasm | 2.2.1.1 | YALI0E06479g | -
y001050: transketolase 2 | 0.217334 prot_Q6C6T4 + D-erythrose 4-phosphate + D-xylulose 5-phosphate → D-fructose 6-phosphate + glyceraldehyde 3-phosphate | cytoplasm | 2.2.1.1 | YALI0E06479g | -
y001054_REV: triose-phosphate isomerase (reversible) | 0.000445941 prot_Q6C2T9 + glyceraldehyde 3-phosphate → dihydroxyacetone phosphate | cytoplasm | 5.3.1.1 | YALI0F05214g | 6759603
y001054: triose-phosphate isomerase | 0.0148944 prot_Q6C2T9 + dihydroxyacetone phosphate → glyceraldehyde 3-phosphate | cytoplasm | 5.3.1.1 | YALI0F05214g | 6759603
y000887: phosphofructokinase (s7p) | 0.0807291 prot_P59680 + ATP + sedoheptulose 7-phosphate → ADP + H+ + sedoheptulose 1,7-bisphosphate | cytoplasm | 2.7.1.11 | YALI0D16357g and YALI0D16357g | -
y002126: sedoheptulose bisphosphatase | 1.82646 prot_Q6C9Q2 + sedoheptulose 1,7-bisphosphate → phosphate + sedoheptulose 7-phosphate | cytoplasm | 3.1.3.37 | YALI0D09229g | 21663798, 22672422
y000916_EXP_2: phosphoribosylpyrophosphate synthetase | 15.0812 prot_Q6C0G0 + 22.7008 prot_Q6CER7 + ATP + ribose-5-phosphate → AMP + H+ + PRPP | cytoplasm | 2.7.6.1 | YALI0F25047g and YALI0B13552g | 10212224
y000225: ATP phosphoribosyltransferase | 3.29846 prot_Q99145 + ATP + PRPP → 5-phosphoribosyl-ATP + diphosphate | cytoplasm | 2.4.2.17 | YALI0C05170g | -
y000910: phosphoribosyl-ATP pyrophosphatase | 0.728333 prot_Q6CGV2 + 5-phosphoribosyl-ATP + H2O → 1-(5-phosphoribosyl)-5'-AMP + diphosphate + H+ | cytoplasm | 1.1.1.23, 3.5.4.19, 3.6.1.31 | YALI0A15950g | -
y000909: phosphoribosyl-AMP cyclohydrolase | 0.728333 prot_Q6CGV2 + 1-(5-phosphoribosyl)-5'-AMP + H2O → 1-(5-phospho-D-ribosyl)-5-[(5-phospho-D-ribosylamino)methylideneamino]imidazole-4-carboxamide | cytoplasm | 1.1.1.23, 3.5.4.19, 3.6.1.31 | YALI0A15950g | 7049842
y000007: 1-(5-phosphoribosyl)-5-[(5-phosphoribosylamino)methylideneamino)imidazole-4-carboxamide isomerase | 0.252587 prot_Q6C2U0 + 1-(5-phospho-D-ribosyl)-5-[(5-phospho-D-ribosylamino)methylideneamino]imidazole-4-carboxamide → 5-[(5-phospho-1-deoxy-D-ribulos-1-ylamino)methylideneamino]-1-(5-phospho-D-ribosyl)imidazole-4-carboxamide | cytoplasm | 5.3.1.16 | YALI0F05192g | -
y000563: Imidazole-glycerol-3-phosphate synthase | 0.00267501 prot_Q6CCR8 + 5-[(5-phospho-1-deoxy-D-ribulos-1-ylamino)methylideneamino]-1-(5-phospho-D-ribosyl)imidazole-4-carboxamide + L-glutamine → AICAR + D-erythro-1-(imidazol-4-yl)glycerol 3-phosphate + H+ + L-glutamate | cytoplasm | 2.4.2.-, 4.1.3.- | YALI0C07128g | -
y000564: imidazoleglycerol-phosphate dehydratase | 0.00673333 prot_Q6C3L0 + D-erythro-1-(imidazol-4-yl)glycerol 3-phosphate → 3-(imidazol-4-yl)-2-oxopropyl dihydrogen phosphate + H2O | cytoplasm | 4.2.1.19 | YALI0E33957g | -
y000527: guanine phosphoribosyltransferase | 1.50064 prot_Q6C5M6 + guanine + PRPP → diphosphate + GMP | cytoplasm | 2.4.2.8 | YALI0E16753g | -
y000562: hypoxanthine phosphoribosyltransferase (Hypoxanthine) | 1.33762 prot_Q6C5M6 + hypoxanthine + PRPP → diphosphate + IMP | cytoplasm | 2.4.2.8 | YALI0E16753g | -
y000915: phosphoribosylpyrophosphate amidotransferase | 5.90809 prot_Q6CEI8 + H2O + L-glutamine + PRPP → 5-phosphoribosylamine + diphosphate + L-glutamate | cytoplasm | 2.4.2.14 | YALI0B15304g | -
y000982_REV: ribose-5-phosphate isomerase (reversible) | 0.000138643 prot_Q6CFH4 + ribose-5-phosphate → D-ribulose 5-phosphate | cytoplasm | 5.3.1.6 | YALI0B06941g | 9763699
y000206: arginase | 34.6492 prot_Q6C6P6 + H2O + L-arginine → ornithine + urea | cytoplasm | 3.5.3.1 | YALI0E07535g | -
y000816: ornithine carbamoyltransferase | 0.00295515 prot_Q6C924 + carbamoyl phosphate + ornithine → H+ + L-citrulline + phosphate | cytoplasm | 2.1.3.3 | YALI0D14894g | -
y000208: argininosuccinate synthase | 0.787012 prot_standard + ATP + L-aspartate + L-citrulline → (N(omega)-L-arginino)succinic acid + AMP + diphosphate + H+ | cytoplasm | 6.3.4.5 | - | 35347
y000208_REV: argininosuccinate synthase (reversible) | 0.787012 prot_standard + (N(omega)-L-arginino)succinic acid + AMP + diphosphate + H+ → ATP + L-aspartate + L-citrulline | cytoplasm | 6.3.4.5 | - | 35347
y000211: asparagine synthase (glutamine-hydrolysing) | 2.901 prot_Q6CH25 + ATP + H2O + L-aspartate + L-glutamine → AMP + diphosphate + H+ + L-asparagine + L-glutamate | cytoplasm | 6.3.5.4 | YALI0A13387g | 9881155
y000679: L-asparaginase | 0.787012 prot_standard + H2O + L-asparagine → ammonium + L-aspartate | cytoplasm | 3.5.1.1 | - | 8026756
y000215: aspartate kinase | 0.0670277 prot_Q6C9F1 + ATP + L-aspartate → 4-phospho-L-aspartate + ADP | cytoplasm | 2.7.2.4 | YALI0D11704g | 9315655
y000219: aspartate-semialdehyde dehydrogenase | 0.0328973 prot_Q6C968 + 4-phospho-L-aspartate + H+ + NADPH → L-aspartate 4-semialdehyde + NADP(+) + phosphate | cytoplasm | 1.2.1.11 | YALI0D13596g | 2570346
y000546: homoserine dehydrogenase (NADH) | 0.471693 prot_Q6CAP2 + H+ + L-aspartate 4-semialdehyde + NADH → L-homoserine + NAD | cytoplasm | 1.1.1.3 | YALI0D01089g | 8500624, 11341914
y000548: homoserine kinase | 0.260022 prot_Q6C1T8 + ATP + L-homoserine → ADP + H+ + O-phospho-L-homoserine | cytoplasm | 2.7.1.39 | YALI0F13453g | 8973190
y001041: threonine synthase | 0.00379405 prot_Q6C0N3 + H2O + O-phospho-L-homoserine → L-threonine + phosphate | cytoplasm | 4.2.3.1 | YALI0F23221g | 8082795
y000692: L-threonine deaminase | 0.919921 prot_Q6C6D8 + L-threonine → 2-oxobutanoate + ammonium | cytoplasm | 4.3.1.17, 4.3.1.19 | YALI0E10307g | 1628804
y001040: threonine aldolase | 0.250917 prot_Q6CG81 + L-threonine → acetaldehyde + L-glycine | cytoplasm | 4.1.2.48 | YALI0A21417g | 9151955
y000547: homoserine dehydrogenase (NADP) | 0.471693 prot_Q6CAP2 + H+ + L-aspartate 4-semialdehyde + NADPH → L-homoserine + NADP(+) | cytoplasm | 1.1.1.3 | YALI0D01089g | 8500624
y000679_REV: L-asparaginase (reversible) | 0.787012 prot_standard + ammonium + L-aspartate → H2O + L-asparagine | cytoplasm | 3.5.1.1 | - | 8026756
y000817: ornithine decarboxylase | 3.25298 prot_F2Z6G2 + H+ + ornithine → CO2 + putrescine | cytoplasm | 4.1.1.17 | YALI0B11330g | -
y000689: L-serine deaminase | 0.0165114 prot_Q6C6D8 + L-serine → ammonium + pyruvate | cytoplasm | 4.3.1.17, 4.3.1.19 | YALI0E10307g | 2194168
y000997: shikimate kinase | 0.775301 prot_Q6C1X5 + ATP + shikimate → 3-phosphoshikimic acid + ADP + H+ | cytoplasm | 1.1.1.25, 2.5.1.19, 2.7.1.71, 4.2.1.10, 4.2.3.4 | YALI0F12639g | 6355828
y000902_REV: phosphomannomutase (reversible) | 0.0597233 prot_Q6C985 + D-mannose 6-phosphate → D-mannose 1-phosphate | cytoplasm | 5.4.2.8 | YALI0D13112g | -
y000722: mannose-1-phosphate guanylyltransferase | 0.0563879 prot_Q6CCU3 + D-mannose 1-phosphate + GTP + H+ → diphosphate + GDP-alpha-D-mannose | cytoplasm | 2.7.7.13 | YALI0C06490g | -
y000902: phosphomannomutase | 1.83106 prot_Q6C985 + D-mannose 1-phosphate → D-mannose 6-phosphate | cytoplasm | 5.4.2.8 | YALI0D13112g | -
y000888: phosphoglucomutase | 2.0542 prot_Q6C7B8 + D-glucose 6-phosphate → D-glucose 1-phosphate | cytoplasm | 5.4.2.2 | YALI0E02090g | 18042468, 8119301
y000888_REV: phosphoglucomutase (reversible) | 22.2035 prot_Q6C7B8 + D-glucose 1-phosphate → D-glucose 6-phosphate | cytoplasm | 5.4.2.2 | YALI0E02090g | 18042468, 8119301
y000949_REV: guanosine phosphorylase (reversible) | 0.0560707 prot_Q6BZX6 + alpha-D-ribose 1-phosphate + guanine → guanosine + phosphate | cytoplasm | 2.4.2.1 | YALI0F30129g | 23670538
y000949: guanosine phosphorylase | 0.0101132 prot_Q6BZX6 + guanosine + phosphate → alpha-D-ribose 1-phosphate + guanine | cytoplasm | 2.4.2.1 | YALI0F30129g | 23670538
y000951_REV: inosine phosphorylase (reversible) | 0.0697572 prot_Q6BZX6 + alpha-D-ribose 1-phosphate + hypoxanthine → inosine + phosphate | cytoplasm | 2.4.2.1 | YALI0F30129g | 23670538
y000951: inosine phosphorylase | 0.000316399 prot_Q6BZX6 + inosine + phosphate → alpha-D-ribose 1-phosphate + hypoxanthine | cytoplasm | 2.4.2.1 | YALI0F30129g | 23670538
y000091_EXP_2: 6-phosphogluconolactonase | 0.00220223 prot_Q6C682 + 6-O-phosphono-D-glucono-1,5-lactone + H2O → 6-phospho-D-gluconate + H+ | cytoplasm | 3.1.1.31 | YALI0E11671g | 14454532
y000168_EXP_2: aldehyde dehydrogenase (2-methylbutanol, NADP) | 0.69924 prot_Q6CFG7 + 2-methylbutanal + H+ + NADPH → 2-methylbutanol + NADP(+) | cytoplasm | 1.1.1.-, 1.1.1.2 | YALI0B07117g | 12210903, 12423374
y000168_EXP_3: aldehyde dehydrogenase (2-methylbutanol, NADP) | 2.40745 prot_Q6CDR7 + 2-methylbutanal + H+ + NADPH → 2-methylbutanol + NADP(+) | cytoplasm | 1.1.1.-, 1.1.1.2 | YALI0B21780g | 12210903, 12423374
y000168_EXP_4: aldehyde dehydrogenase (2-methylbutanol, NADP) | 0.640072 prot_Q6CCI5 + 2-methylbutanal + H+ + NADPH → 2-methylbutanol + NADP(+) | cytoplasm | 1.1.1.-, 1.1.1.2 | YALI0C09119g | 12210903, 12423374
y000168_EXP_5: aldehyde dehydrogenase (2-methylbutanol, NADP) | 0.651488 prot_Q6CC16 + 2-methylbutanal + H+ + NADPH → 2-methylbutanol + NADP(+) | cytoplasm | 1.1.1.-, 1.1.1.2 | YALI0C13508g | 12210903, 12423374
y000168_EXP_6: aldehyde dehydrogenase (2-methylbutanol, NADP) | 0.639569 prot_Q6CAC3 + 2-methylbutanal + H+ + NADPH → 2-methylbutanol + NADP(+) | cytoplasm | 1.1.1.-, 1.1.1.2 | YALI0D04092g | 12210903, 12423374
y000168_EXP_7: aldehyde dehydrogenase (2-methylbutanol, NADP) | 3.7028 prot_Q6C5G1 + 2-methylbutanal + H+ + NADPH → 2-methylbutanol + NADP(+) | cytoplasm | 1.1.1.-, 1.1.1.2 | YALI0E18348g | 12210903, 12423374
y000168_EXP_8: aldehyde dehydrogenase (2-methylbutanol, NADP) | 0.0372024 prot_Q6C2L0 + 2-methylbutanal + H+ + NADPH → 2-methylbutanol + NADP(+) | cytoplasm | 1.1.1.-, 1.1.1.2 | YALI0F06974g | 12210903, 12423374
y000168_EXP_9: aldehyde dehydrogenase (2-methylbutanol, NADP) | 6.75742 prot_Q6C177 + 2-methylbutanal + H+ + NADPH → 2-methylbutanol + NADP(+) | cytoplasm | 1.1.1.-, 1.1.1.2 | YALI0F18590g | 12210903, 12423374
y000064_EXP_2: 3-methyl-2-oxopentanoate decarboxylase | 0.0841787 prot_Q6C9L5 + (S)-3-methyl-2-oxopentanoate + H+ → 2-methylbutanal + CO2 | cytoplasm | 4.1.1.-, 4.1.1.1, 4.1.1.43, 4.1.1.74 | YALI0D10131g | 12902239
y000537: histidinol-phosphatase | 0.00467575 prot_Q6C6Z5 + H2O + L-histidinol phosphate → L-histidinol + phosphate | cytoplasm | 3.1.3.15 | YALI0E05049g | -
y000536: histidinol dehydrogenase | 0.728333 prot_Q6CGV2 + H2O + L-histidinol + 2 NAD → 3 H+ + L-histidine + 2 NADH | cytoplasm | 1.1.1.23, 3.5.4.19, 3.6.1.31 | YALI0A15950g | -
y000678: L-aminoadipate-semialdehyde dehydrogenase (NADPH) | 0.122218 prot_Q6C6I2 + 0.649617 prot_Q6C6T5 + ATP + H+ + L-2-aminoadipate + NADPH → AMP + diphosphate + L-allysine + NADP(+) | cytoplasm | 1.2.1.31, 1.2.1.95, 2.7.8.7 | YALI0E06457g and YALI0E09306g | 3928261
y000103_EXP_1: acetyl-CoA C-acetyltransferase | 2.24761e-06 prot_Q6CFB6 + 2 acetyl-CoA → acetoacetyl-CoA + CoA | cytoplasm | 2.3.1.9 | YALI0B08536g | -
y000559: hydroxymethylglutaryl CoA synthase | 2.95713 prot_Q6BZW0 + acetoacetyl-CoA + acetyl-CoA + H2O → 3-hydroxy-3-methylglutaryl-CoA + CoA + H+ | cytoplasm | 2.3.3.10 | YALI0F30481g | -
y000558: hydroxymethylglutaryl CoA reductase | 6.27274 prot_Q6C704 + 3-hydroxy-3-methylglutaryl-CoA + 2 H+ + 2 NADPH → (R)-mevalonate + CoA + 2 NADP(+) | cytoplasm | 1.1.1.34 | YALI0E04807g | -
y000735: mevalonate kinase (atp) | 0.470945 prot_Q6CEF6 + (R)-mevalonate + ATP → (R)-5-phosphomevalonic acid + ADP + H+ | cytoplasm | 2.7.1.36 | YALI0B16038g | -
y000904: phosphomevalonate kinase | 3.7031 prot_Q6C6U3 + (R)-5-phosphomevalonic acid + ATP → (R)-5-diphosphomevalonic acid + ADP | cytoplasm | 2.7.4.2 | YALI0E06193g | -
y000739: mevalonate pyrophoshate decarboxylase | 2.4034 prot_Q6C2S1 + (R)-5-diphosphomevalonic acid + ATP → ADP + CO2 + isopentenyl diphosphate + phosphate | cytoplasm | 4.1.1.33 | YALI0F05632g | -
y000355: dimethylallyltranstransferase | 10.1346 prot_Q6C6W3 + isopentenyl diphosphate + prenyl diphosphate → diphosphate + geranyl diphosphate | cytoplasm | 2.5.1.1, 2.5.1.10 | YALI0E05753g | -
y000462: geranyltranstransferase | 10.1346 prot_Q6C6W3 + geranyl diphosphate + isopentenyl diphosphate → farnesyl diphosphate + diphosphate | cytoplasm | 2.5.1.1, 2.5.1.10 | YALI0E05753g | -
y000373: farnesyltranstransferase | 9.42323 prot_Q6C8T9 + farnesyl diphosphate + isopentenyl diphosphate → geranylgeranyl diphosphate + diphosphate | cytoplasm | 2.5.1.-, 2.5.1.1, 2.5.1.10, 2.5.1.29 | YALI0D17050g | 7665600
y001012: squalene synthase | 4.30513 prot_Q9Y753 + 2 farnesyl diphosphate + H+ + NADPH → 2 diphosphate + NADP(+) + squalene | cytoplasm | 2.5.1.21 | YALI0A10076g | -
y000667: isopentenyl-diphosphate D-isomerase | 0.0002822 prot_Q6C2Y8 + isopentenyl diphosphate → prenyl diphosphate | cytoplasm | 5.3.3.2 | YALI0F04015g | -
y000667_REV: isopentenyl-diphosphate D-isomerase (reversible) | 0.0002822 prot_Q6C2Y8 + prenyl diphosphate → isopentenyl diphosphate | cytoplasm | 5.3.3.2 | YALI0F04015g | -
y000736: mevalonate kinase (ctp) | 0.470945 prot_Q6CEF6 + (R)-mevalonate + CTP → (R)-5-phosphomevalonic acid + CDP + H+ | cytoplasm | 2.7.1.36 | YALI0B16038g | -
y000795: nucleoside diphosphate kinase | 0.00228644 prot_Q6C2B5 + ATP + CDP → ADP + CTP | cytoplasm | 2.7.4.6 | YALI0F09229g | -
y000737: mevalonate kinase (gtp) | 0.470945 prot_Q6CEF6 + (R)-mevalonate + GTP → (R)-5-phosphomevalonic acid + GDP + H+ | cytoplasm | 2.7.1.36 | YALI0B16038g | -
y000738: mevalonate kinase (UTP) | 0.470945 prot_Q6CEF6 + (R)-mevalonate + UTP → (R)-5-phosphomevalonic acid + H+ + UDP | cytoplasm | 2.7.1.36 | YALI0B16038g | -
y000103_EXP_2: acetyl-CoA C-acetyltransferase | 2.29761e-06 prot_Q6L8K7 + 2 acetyl-CoA → acetoacetyl-CoA + CoA | cytoplasm | 2.3.1.9 | YALI0E11099g | -
y000109: acetyl-CoA carboxylase, reaction | 5.19298e-05 prot_Q6C416 + 0.000193762 prot_Q6CC91 + acetyl-CoA + ATP + bicarbonate → ADP + H+ + malonyl-CoA + phosphate | cytoplasm | 6.3.4.14 | YALI0E30591g and YALI0C11407g | -
y000716_EXP_1: malate synthase | 0.103489 prot_Q6C8J4 + acetyl-CoA + glyoxylate + H2O → (S)-malate + CoA + H+ | cytoplasm | 2.3.3.9 | YALI0D19140g | -
y000716_EXP_2: malate synthase | 0.106082 prot_Q6C5R9 + acetyl-CoA + glyoxylate + H2O → (S)-malate + CoA + H+ | cytoplasm | 2.3.3.9 | YALI0E15708g | -
y000020_EXP_1: 2-deoxy-D-arabino-heptulosonate 7-phosphate synthetase | 0.0898566 prot_Q6CDZ3 [cytoplasm] + D-erythrose 4-phosphate [mitochondrion] + H2O [mitochondrion] + phosphoenolpyruvate [mitochondrion] → 7-phospho-2-dehydro-3-deoxy-D-arabino-heptonic acid [mitochondrion] + phosphate [mitochondrion] | several | 2.5.1.54 | YALI0B20020g | -
y000020_EXP_2: 2-deoxy-D-arabino-heptulosonate 7-phosphate synthetase | 0.0875159 prot_Q6CCS4 [cytoplasm] + D-erythrose 4-phosphate [mitochondrion] + H2O [mitochondrion] + phosphoenolpyruvate [mitochondrion] → 7-phospho-2-dehydro-3-deoxy-D-arabino-heptonic acid [mitochondrion] + phosphate [mitochondrion] | several | 2.5.1.54 | YALI0C06952g | -
y000022: 2-hexaprenyl-6-methoxyphenol monooxygenase | 0.131711 prot_F2Z6J4 [cytoplasm] + 0.0740986 prot_Q6C071 [cytoplasm] + 0.0781814 prot_Q6C074 [cytoplasm] + 0.0568236 prot_Q6C5T9 [cytoplasm] + 0.0855216 prot_Q6CBJ6 [cytoplasm] + 0.108455 prot_Q6CEG2 [cytoplasm] + 0.168155 prot_Q6CEH1 [cytoplasm] + 2-hexaprenyl-6-methoxyphenol [mitochondrion] + oxygen [mitochondrion] → 2-hexaprenyl-6-methoxy-1,4-benzoquinone [mitochondrion] + H2O [mitochondrion] | several | 1.14.13.-, 2.1.1.114, 2.1.1.201, 2.1.1.64, 2.7.-.- | YALI0F27247g and YALI0B15664g and YALI0A09042g and YALI0F27313g and YALI0C18205g and YALI0B15884g and YALI0E15224g | 15792955
y000021: 2-hexaprenyl-6-methoxy-1,4-benzoquinone methyltransferase | 0.110016 prot_F2Z6J4 [cytoplasm] + 0.0618932 prot_Q6C071 [cytoplasm] + 0.0653035 prot_Q6C074 [cytoplasm] + 0.0474637 prot_Q6C5T9 [cytoplasm] + 0.0714346 prot_Q6CBJ6 [cytoplasm] + 0.0905907 prot_Q6CEG2 [cytoplasm] + 0.140456 prot_Q6CEH1 [cytoplasm] + 2-hexaprenyl-6-methoxy-1,4-benzoquinone [mitochondrion] + S-adenosyl-L-methionine [mitochondrion] → 2-hexaprenyl-6-methoxy-3-methyl-1,4-benzoquinone [mitochondrion] + H+ [mitochondrion] + S-adenosyl-L-homocysteine [mitochondrion] | several | 1.14.13.-, 2.1.1.114, 2.1.1.201, 2.1.1.64, 2.7.-.- | YALI0F27247g and YALI0B15664g and YALI0A09042g and YALI0F27313g and YALI0C18205g and YALI0B15884g and YALI0E15224g | 15792955
y000963: quinone oxidoreductase | 0.104856 prot_F2Z6J4 [cytoplasm] + 0.0589903 prot_Q6C071 [cytoplasm] + 0.0622406 prot_Q6C074 [cytoplasm] + 0.0452375 prot_Q6C5T9 [cytoplasm] + 0.0680842 prot_Q6CBJ6 [cytoplasm] + 0.0863418 prot_Q6CEG2 [cytoplasm] + 0.133869 prot_Q6CEH1 [cytoplasm] + 2-hexaprenyl-6-methoxy-3-methyl-1,4-benzoquinone [mitochondrion] + H+ [mitochondrion] + NADH [mitochondrion] + oxygen [mitochondrion] → 2-hexaprenyl-5-hydroxy-6-methoxy-3-methyl-1,4-benzoquinone [mitochondrion] + H2O [mitochondrion] + NAD [mitochondrion] | several | 1.14.13.-, 2.1.1.114, 2.1.1.201, 2.1.1.64, 2.7.-.- | YALI0F27247g and YALI0B15664g and YALI0A09042g and YALI0F27313g and YALI0C18205g and YALI0B15884g and YALI0E15224g | -
y000532: hexaprenyldihydroxybenzoate methyltransferase | 0.0869226 prot_F2Z6J4 [cytoplasm] + 0.0489012 prot_Q6C071 [cytoplasm] + 0.0515956 prot_Q6C074 [cytoplasm] + 0.0375006 prot_Q6C5T9 [cytoplasm] + 0.0564398 prot_Q6CBJ6 [cytoplasm] + 0.0715748 prot_Q6CEG2 [cytoplasm] + 0.110973 prot_Q6CEH1 [cytoplasm] + 2-hexaprenyl-5-hydroxy-6-methoxy-3-methyl-1,4-benzoquinone [mitochondrion] + H+ [mitochondrion] + S-adenosyl-L-methionine [mitochondrion] → S-adenosyl-L-homocysteine [mitochondrion] + ubiquinol-6 [mitochondrion] | several | 1.14.13.-, 2.1.1.114, 2.1.1.201, 2.1.1.64, 2.7.-.- | YALI0F27247g and YALI0B15664g and YALI0A09042g and YALI0F27313g and YALI0C18205g and YALI0B15884g and YALI0E15224g | -
y000030: 2-oxo-4-methyl-3-carboxypentanoate decarboxylation | 0.0095703 prot_Q6CAN4 [cytoplasm] + (2S)-2-isopropyl-3-oxosuccinate [mitochondrion] + H+ [mitochondrion] → 4-methyl-2-oxopentanoate [mitochondrion] + CO2 [mitochondrion] | several | 2.6.1.42 | YALI0D01265g | -
y000700_REV: leucine transaminase (reversible) | 0.0110036 prot_Q6CAN4 [cytoplasm] + 4-methyl-2-oxopentanoate [mitochondrion] + L-glutamate [mitochondrion] → 2-oxoglutarate [mitochondrion] + L-leucine [mitochondrion] | several | 2.6.1.42 | YALI0D01265g | 8798704
y000664: isoleucine transaminase | 0.0110036 prot_Q6CAN4 [cytoplasm] + 2-oxoglutarate [mitochondrion] + L-isoleucine [mitochondrion] → (S)-3-methyl-2-oxopentanoate [mitochondrion] + L-glutamate [mitochondrion] | several | 2.6.1.42 | YALI0D01265g | 8798704
y000664_REV: isoleucine transaminase (reversible) | 0.0110036 prot_Q6CAN4 [cytoplasm] + (S)-3-methyl-2-oxopentanoate [mitochondrion] + L-glutamate [mitochondrion] → 2-oxoglutarate [mitochondrion] + L-isoleucine [mitochondrion] | several | 2.6.1.42 | YALI0D01265g | 8798704
y000682_EXP_1: L-erythro-4-hydroxyglutamate:2-oxoglutarate aminotransferase | 0.0410524 prot_Q6CFZ7 [cytoplasm] + 2-oxoglutarate [mitochondrion] + erythro-4-hydroxy-L-glutamic acid [mitochondrion] → 4-hydroxy-2-oxoglutarate [mitochondrion] + L-glutamate [mitochondrion] | several | 2.6.1.1 | YALI0B02178g | -
y000118: acteylornithine transaminase | 0.157052 prot_Q6C846 [cytoplasm] + 2-acetamido-5-oxopentanoate [mitochondrion] + L-glutamate [mitochondrion] → 2-oxoglutarate [mitochondrion] + N(2)-acetyl-L-ornithine [mitochondrion] | several | 2.6.1.11 | YALI0D22847g | -
y000682_EXP_2: L-erythro-4-hydroxyglutamate:2-oxoglutarate aminotransferase | 0.0407333 prot_Q6BZZ9 [cytoplasm] + 2-oxoglutarate [mitochondrion] + erythro-4-hydroxy-L-glutamic acid [mitochondrion] → 4-hydroxy-2-oxoglutarate [mitochondrion] + L-glutamate [mitochondrion] | several | 2.6.1.1 | YALI0F29337g | -
y000217_EXP_1: aspartate transaminase | 0.0197297 prot_Q6CFZ7 [cytoplasm] + L-glutamate [mitochondrion] + oxaloacetate [mitochondrion] → 2-oxoglutarate [mitochondrion] + L-aspartate [mitochondrion] | several | 2.6.1.1 | YALI0B02178g | 1482685
y000700: leucine transaminase | 0.0131725 prot_Q6CAN4 [cytoplasm] + 2-oxoglutarate [mitochondrion] + L-leucine [mitochondrion] → 4-methyl-2-oxopentanoate [mitochondrion] + L-glutamate [mitochondrion] | several | 2.6.1.42 | YALI0D01265g | 8798704
y000217_EXP_2: aspartate transaminase | 0.0195763 prot_Q6BZZ9 [cytoplasm] + L-glutamate [mitochondrion] + oxaloacetate [mitochondrion] → 2-oxoglutarate [mitochondrion] + L-aspartate [mitochondrion] | several | 2.6.1.1 | YALI0F29337g | 1482685
y000832: oxoglutarate dehydrogenase (lipoamide) | 0.0486757 prot_Q6C3M8 [cytoplasm] + 0.0208967 prot_Q6C5L8 [cytoplasm] + 0.0227204 prot_Q6C8C6 [cytoplasm] + 2-oxoglutarate [mitochondrion] + H+ [mitochondrion] + lipoamide [mitochondrion] → CO2 [mitochondrion] + S(8)-succinyldihydrolipoamide [mitochondrion] | several | 1.2.4.2, 1.8.1.4, 2.3.1.61 | YALI0E16929g and YALI0D20768g and YALI0E33517g | 10224250
y000831: oxoglutarate dehydrogenase (dihydrolipoamide S-succinyltransferase) | 0.0351397 prot_Q6C3M8 [cytoplasm] + 0.0150856 prot_Q6C5L8 [cytoplasm] + 0.0164022 prot_Q6C8C6 [cytoplasm] + CoA [mitochondrion] + S(8)-succinyldihydrolipoamide [mitochondrion] → dihydrolipoamide [mitochondrion] + succinyl-CoA [mitochondrion] | several | 1.2.4.2, 1.8.1.4, 2.3.1.61 | YALI0E16929g and YALI0D20768g and YALI0E33517g | 2178788
y000505: glycine-cleavage complex (lipoamide) | 0.0135923 prot_Q6C340 [cytoplasm] + 0.00588184 prot_Q6C7J7 [cytoplasm] + 0.0164022 prot_Q6C8C6 [cytoplasm] + 0.0335583 prot_Q6CHE0 [cytoplasm] + dihydrolipoamide [mitochondrion] + NAD [mitochondrion] → H+ [mitochondrion] + lipoamide [mitochondrion] + NADH [mitochondrion] | several | 1.2.4.2, 1.4.4.2, 1.8.1.4, 2.1.2.10, 2.3.1.61 | YALI0E00242g and YALI0F02849g and YALI0D20768g and YALI0A09856g | -
y000504: glycine-cleavage complex (lipoamide) | 0.0188281 prot_Q6C340 [cytoplasm] + 0.00814758 prot_Q6C7J7 [cytoplasm] + 0.0227204 prot_Q6C8C6 [cytoplasm] + 0.0464852 prot_Q6CHE0 [cytoplasm] + H+ [mitochondrion] + L-glycine [mitochondrion] + lipoamide [mitochondrion] → CO2 [mitochondrion] + S(8)-aminomethyldihydrolipoamide [mitochondrion] | several | 1.4.4.2, 1.8.1.4, 2.1.2.10 | YALI0E00242g and YALI0F02849g and YALI0D20768g and YALI0A09856g | -
y000509: glycine-cleavage system (lipoamide) | 0.0135923 prot_Q6C340 [cytoplasm] + 0.00588184 prot_Q6C7J7 [cytoplasm] + 0.0164022 prot_Q6C8C6 [cytoplasm] + 0.0335583 prot_Q6CHE0 [cytoplasm] + S(8)-aminomethyldihydrolipoamide [mitochondrion] + THF [mitochondrion] → 5,10-methylenetetrahydrofolate [mitochondrion] + ammonium [mitochondrion] + dihydrolipoamide [mitochondrion] | several | 1.4.4.2, 1.8.1.4, 2.1.2.10 | YALI0E00242g and YALI0F02849g and YALI0D20768g and YALI0A09856g | -
y000063: 3-methyl-2-oxobutanoate hydroxymethyltransferase | 11.9778 prot_Q6CE35 [cytoplasm] + 3-methyl-2-oxobutanoate [mitochondrion] + 5,10-methylenetetrahydrofolate [mitochondrion] + H2O [mitochondrion] → 2-dehydropantoate [mitochondrion] + THF [mitochondrion] | several | 2.1.2.11 | YALI0B18898g | -
y000501: glycine cleavage system | 0.0135923 prot_Q6C340 [cytoplasm] + 0.00588184 prot_Q6C7J7 [cytoplasm] + 0.0164022 prot_Q6C8C6 [cytoplasm] + 0.0335583 prot_Q6CHE0 [cytoplasm] + L-glycine [mitochondrion] + NAD [mitochondrion] + THF [mitochondrion] → 5,10-methylenetetrahydrofolate [mitochondrion] + ammonium [mitochondrion] + CO2 [mitochondrion] + NADH [mitochondrion] | several | 1.4.4.2, 1.8.1.4, 2.1.2.10 | YALI0E00242g and YALI0F02849g and YALI0D20768g and YALI0A09856g | -
y000503_REV_EXP_1: glycine hydroxymethyltransferase (reversible) | 0.0230039 prot_Q6C859 [cytoplasm] + 5,10-methylenetetrahydrofolate [mitochondrion] + H2O [mitochondrion] + L-glycine [mitochondrion] → L-serine [mitochondrion] + THF [mitochondrion] | several | 2.1.2.1 | YALI0D22484g | 22672422, 8852837
y000503_EXP_1: glycine hydroxymethyltransferase | 0.0230039 prot_Q6C859 [cytoplasm] + L-serine [mitochondrion] + THF [mitochondrion] → 5,10-methylenetetrahydrofolate [mitochondrion] + H2O [mitochondrion] + L-glycine [mitochondrion] | several | 2.1.2.1 | YALI0D22484g | 22672422, 8852837
y000503_REV_EXP_2: glycine hydroxymethyltransferase (reversible) | 0.0224379 prot_Q6C5P5 [cytoplasm] + 5,10-methylenetetrahydrofolate [mitochondrion] + H2O [mitochondrion] + L-glycine [mitochondrion] → L-serine [mitochondrion] + THF [mitochondrion] | several | 2.1.2.1 | YALI0E16346g | 22672422, 8852837
y000503_EXP_2: glycine hydroxymethyltransferase | 0.0224379 prot_Q6C5P5 [cytoplasm] + L-serine [mitochondrion] + THF [mitochondrion] → 5,10-methylenetetrahydrofolate [mitochondrion] + H2O [mitochondrion] + L-glycine [mitochondrion] | several | 2.1.2.1 | YALI0E16346g | 22672422, 8852837
y000081: 5-aminolevulinate synthase | 25.8515 prot_Q6CCW0 [cytoplasm] + H+ [mitochondrion] + L-glycine [mitochondrion] + succinyl-CoA [mitochondrion] → 5-aminolevulinate [mitochondrion] + CO2 [mitochondrion] + CoA [mitochondrion] | several | 2.3.1.37 | YALI0C06083g | -
y000506: glycine-cleavage complex (lipoylprotein) | 0.0135923 prot_Q6C340 [cytoplasm] + 0.00588184 prot_Q6C7J7 [cytoplasm] + 0.0164022 prot_Q6C8C6 [cytoplasm] + 0.0335583 prot_Q6CHE0 [cytoplasm] + H+ [mitochondrion] + L-glycine [mitochondrion] + lipoylprotein [mitochondrion] → CO2 [mitochondrion] + S(8)-aminomethyldihydrolipoylprotein [mitochondrion] | several | 1.4.4.2, 1.8.1.4, 2.1.2.10 | YALI0E00242g and YALI0F02849g and YALI0D20768g and YALI0A09856g | -
y000507: glycine-cleavage complex (lipoylprotein) | 0.0135923 prot_Q6C340 [cytoplasm] + 0.00588184 prot_Q6C7J7 [cytoplasm] + 0.0164022 prot_Q6C8C6 [cytoplasm] + 0.0335583 prot_Q6CHE0 [cytoplasm] + S(8)-aminomethyldihydrolipoylprotein [mitochondrion] + THF [mitochondrion] → 5,10-methylenetetrahydrofolate [mitochondrion] + ammonium [mitochondrion] + dihydrolipoylprotein [mitochondrion] | several | 1.4.4.2, 1.8.1.4, 2.1.2.10 | YALI0E00242g and YALI0F02849g and YALI0D20768g and YALI0A09856g | -
y000508: glycine-cleavage complex (lipoylprotein) | 0.0135923 prot_Q6C340 [cytoplasm] + 0.00588184 prot_Q6C7J7 [cytoplasm] + 0.0164022 prot_Q6C8C6 [cytoplasm] + 0.0335583 prot_Q6CHE0 [cytoplasm] + dihydrolipoylprotein [mitochondrion] + NAD [mitochondrion] → H+ [mitochondrion] + lipoylprotein [mitochondrion] + NADH [mitochondrion] | several | 1.4.4.2, 1.8.1.4, 2.1.2.10 | YALI0E00242g and YALI0F02849g and YALI0D20768g and YALI0A09856g | -
y001022: succinate-CoA ligase (ADP-forming) | 0.0474848 prot_Q6C4S9 [cytoplasm] + 0.0649876 prot_Q6CA97 [cytoplasm] + ADP [mitochondrion] + phosphate [mitochondrion] + succinyl-CoA [mitochondrion] → ATP [mitochondrion] + CoA [mitochondrion] + succinate [mitochondrion] | several | 6.2.1.5 | YALI0D04741g and YALI0E24013g | 9874242
y001021: succinate dehydrogenase (ubiquinone-6) | 0.0198718 prot_Q6C450 [cytoplasm] + 0.0327564 prot_Q6C823 [cytoplasm] + 0.0745075 prot_Q6C9G6 [cytoplasm] + 0.0191207 prot_Q6CGZ0 [cytoplasm] + succinate [mitochondrion] + ubiquinone-6 [mitochondrion] → fumarate [mitochondrion] + ubiquinol-6 [mitochondrion] | several | 1.3.5.1 | YALI0A14784g and YALI0D11374g and YALI0E29667g and YALI0D23397g | 9929002
y000451: fumarase | 0.0127838 prot_Q6CCT2 [cytoplasm] + fumarate [mitochondrion] + H2O [mitochondrion] → (S)-malate [mitochondrion] | several | 4.2.1.2 | YALI0C06776g | 9627400
y000451_REV: fumarase (reversible) | 0.0319595 prot_Q6CCT2 [cytoplasm] + (S)-malate [mitochondrion] → fumarate [mitochondrion] + H2O [mitochondrion] | several | 4.2.1.2 | YALI0C06776g | 9627400
y001021_REV: succinate dehydrogenase (ubiquinone-6) (reversible) | 0.0649079 prot_Q6C450 [cytoplasm] + 0.106993 prot_Q6C823 [cytoplasm] + 0.243366 prot_Q6C9G6 [cytoplasm] + 0.0624546 prot_Q6CGZ0 [cytoplasm] + fumarate [mitochondrion] + ubiquinol-6 [mitochondrion] → succinate [mitochondrion] + ubiquinone-6 [mitochondrion] | several | 1.3.5.1 | YALI0A14784g and YALI0D11374g and YALI0E29667g and YALI0D23397g | 9929002
y000713_EXP_1: malate dehydrogenase | 0.00873381 prot_Q6C8V3 [cytoplasm] + (S)-malate [mitochondrion] + NAD [mitochondrion] → H+ [mitochondrion] + NADH [mitochondrion] + oxaloacetate [mitochondrion] | several | 1.1.1.37 | YALI0D16753g | 9175438
y000028_EXP_1: 2-methylcitrate synthase | 0.0847937 prot_Q6C7I2 [cytoplasm] + H2O [mitochondrion] + oxaloacetate [mitochondrion] + propionyl-CoA [mitochondrion] → 2-methylcitrate [mitochondrion] + CoA [mitochondrion] + H+ [mitochondrion] | several | 2.3.3.1 | YALI0E00638g | 16332871
y000028_EXP_2: 2-methylcitrate synthase | 0.062261 prot_Q6C793 [cytoplasm] + H2O [mitochondrion] + oxaloacetate [mitochondrion] + propionyl-CoA [mitochondrion] → 2-methylcitrate [mitochondrion] + CoA [mitochondrion] + H+ [mitochondrion] | several | 2.3.3.1 | YALI0E02684g | 16332871
y000300_EXP_1: citrate synthase | 0.0847937 prot_Q6C7I2 [cytoplasm] + acetyl-CoA [mitochondrion] + H2O [mitochondrion] + oxaloacetate [mitochondrion] → citrate [mitochondrion] + CoA [mitochondrion] + H+ [mitochondrion] | several | 2.3.3.1 | YALI0E00638g | 9140965
y000302_EXP_1: citrate to cis-aconitate(3-) | 4.44775 prot_Q6C9P6 [cytoplasm] + citrate [mitochondrion] → cis-aconitate [mitochondrion] + H2O [mitochondrion] | several | 4.2.1.3 | YALI0D09361g | 21623372
y000280_EXP_1: cis-aconitate(3-) to isocitrate | 4.53328 prot_Q6C9P6 [cytoplasm] + cis-aconitate [mitochondrion] + H2O [mitochondrion] → isocitrate [mitochondrion] | several | 4.2.1.3 | YALI0D09361g | 21623372
y000280_REV_EXP_1: cis-aconitate(3-) to isocitrate (reversible) | 21.4301 prot_Q6C9P6 [cytoplasm] + isocitrate [mitochondrion] → cis-aconitate [mitochondrion] + H2O [mitochondrion] | several | 4.2.1.3 | YALI0D09361g | 21623372
y000280_EXP_2: cis-aconitate(3-) to isocitrate | 0.0141243 prot_Q6C5V2 [cytoplasm] + cis-aconitate [mitochondrion] + H2O [mitochondrion] → isocitrate [mitochondrion] | several | 4.2.1.3 | YALI0E14949g | 21623372
y000280_REV_EXP_2: cis-aconitate(3-) to isocitrate (reversible) | 0.141243 prot_Q6C5V2 [cytoplasm] + isocitrate [mitochondrion] → cis-aconitate [mitochondrion] + H2O [mitochondrion] | several | 4.2.1.3 | YALI0E14949g | 21623372
y000302_REV_EXP_1: citrate to cis-aconitate(3-) (reversible) | 4.53328 prot_Q6C9P6 [cytoplasm] + cis-aconitate [mitochondrion] + H2O [mitochondrion] → citrate [mitochondrion] | several | 4.2.1.3 | YALI0D09361g | 21623372